One subsystem of iML1515_NMN_GAPN_anaerobic (SystemsBioinformatics/CatProductsAnalysis), a genome-scale metabolic model of Escherichia coli str. K-12 substr. MG1655: 9 reactions and 13 genes.
The model file names no subsystems; reactions are grouped by the subsystem or pathway that their identifiers have in BiGG, VMH, KEGG or MetaCyc, so a group may be only a fragment of its pathway.

reaction | equation | compartment | EC | gene rule | PMID
Alanine racemase | L-Alanine <=> D-Alanine | cytosol | 5.1.1.1 | dadX or alr | -
D-Amino acid dehydrogenase | D-Alanine + FAD + H2O => FADH2 + Ammonium + Pyruvate | cytosol | 1.4.99.1 | dadA | -
L-alanine transaminase | 2-Oxoglutarate + L-Alanine <=> L-Glutamate + Pyruvate | cytosol | 2.6.1.2 | alaA or alaC | -
Aspartate transaminase | 2-Oxoglutarate + L-Aspartate <=> L-Glutamate + Oxaloacetate | cytosol | 2.6.1.1 | aspC or tyrB | -
L-asparaginase | L-Asparagine + H2O => L-Aspartate + Ammonium | periplasm | 3.5.1.38, 3.5.5.4, 3.5.1.1 | ansB | -
L-aspartase | L-Aspartate => Fumarate + Ammonium | cytosol | 4.3.1.1 | aspA | -
L-asparaginase | L-Asparagine + H2O => L-Aspartate + Ammonium | cytosol | 3.5.1.38, 3.5.5.4, 3.5.1.1 | ansA or iaaA | -
Asparagine synthetase | L-Aspartate + ATP + Ammonium => AMP + L-Asparagine + H+ + Diphosphate | cytosol | 6.3.1.1, 6.3.5.4 | asnA or asnB | -
Asparagine synthase (glutamine-hydrolysing) | L-Aspartate + ATP + L-Glutamine + H2O => AMP + L-Asparagine + L-Glutamate + H+ + Diphosphate | cytosol | 6.3.5.4 | asnB | -

Subsystem: Alanine and Aspartate Metabolism